Cardiolipin Biosynthesis CL(16:1(9Z)/18:2(9Z,12Z)/18:4(6Z,9Z,12Z,15Z)/18:0) (SMP0284623)

Organism: Mus musculus
Category: Metabolite Pathway / Metabolic

Description:
Cardiolipin (CL) is an important component of the inner mitochondrial membrane where it constitutes about 20% of the total lipid composition. It is essential for the optimal function of numerous enzymes that are involved in mitochondrial energy metabolism (Wikipedia). Cardiolipin biosynthesis occurs mainly in the mitochondria, but there also exists an alternative synthesis route for CDP-diacylglycerol that takes place in the endoplasmic reticulum. This second route may supplement this pathway. All membrane-localized enzymes are coloured dark green in the image. First, dihydroxyacetone phosphate (or glycerone phosphate) from glycolysis is used by the cytosolic enzyme glycerol-3-phosphate dehydrogenase [NAD(+)] to synthesize sn-glycerol 3-phosphate. Second, the mitochondrial outer membrane enzyme glycerol-3-phosphate acyltransferase esterifies an acyl-group to the sn-1 position of sn-glycerol 3-phosphate to form 1-acyl-sn-glycerol 3-phosphate (lysophosphatidic acid or LPA). Third, the enzyme 1-acyl-sn-glycerol-3-phosphate acyltransferase converts LPA into phosphatidic acid (PA or 1,2-diacyl-sn-glycerol 3-phosphate) by esterifying an acyl-group to the sn-2 position of the glycerol backbone. PA is then transferred to the inner mitochondrial membrane to continue cardiolipin synthesis. Fourth, magnesium-dependent phosphatidate cytidylyltransferase catalyzes the conversion of PA into CDP-diacylglycerol. Fifth, CDP-diacylglycerol--glycerol-3-phosphate 3-phosphatidyltransferase synthesizes phosphatidylglycerophosphate (PGP). Sixth, phosphatidylglycerophosphatase and protein-tyrosine phosphatase dephosphorylates PGP to form phosphatidylglycerol (PG). Last, cardiolipin synthase catalyzes the synthesis of cardiolipin by transferring a phosphatidyl group from a second CDP-diacylglycerol to PG. It requires a divalent metal cation cofactor.

Reactions among these elements:
1. Dihydroxyacetone phosphate + NADH => Glycerol 3-phosphate + NAD; catalysed by Glycerol-3-phosphate dehydrogenase [NAD(+)], cytoplasmic (Gpd1)
2. LysoPA(16:1(9Z)/0:0) + Linoleoyl-CoA => PA(16:1(9Z)/18:2(9Z,12Z)) + Coenzyme A; catalysed by 1-Acyl-sn-glycerol-3-phosphate acyltransferase epsilon (Agpat5)
3. Cytidine triphosphate + PA(16:1(9Z)/18:2(9Z,12Z)) => Pyrophosphate + CDP-DG(16:1(9Z)/18:2(9Z,12Z)); catalysed by Phosphatidate cytidylyltransferase 2 (Cds2)
4. CDP-DG(16:1(9Z)/18:2(9Z,12Z)) + Glycerol 3-phosphate => PGP(16:1(9Z)/18:2(9Z,12Z)) + Cytidine monophosphate; catalysed by CDP-diacylglycerol--glycerol-3-phosphate 3-phosphatidyltransferase, mitochondrial (Pgs1)

Proteins:
Glycerol-3-phosphate dehydrogenase [NAD(+)], cytoplasmic (Gpd1, P13707); Glycerol-3-phosphate dehydrogenase [NAD(+)], cytoplasmic (Gpd1, Q5DTS5); 1-Acyl-sn-glycerol-3-phosphate acyltransferase epsilon (Agpat5, Q9D1E8); 1-acyl-sn-glycerol-3-phosphate acyltransferase epsilon (Agpat5, Q8CGN6); Phosphatidate cytidylyltransferase 2 (Cds2, Q99L43); Phosphatidate cytidylyltransferase 2 (Cds2, Q6NSU1); CDP-diacylglycerol--glycerol-3-phosphate 3-phosphatidyltransferase, mitochondrial (Pgs1, Q8BHF7); CDP-diacylglycerol--glycerol-3-phosphate 3-phosphatidyltransferase, mitochondrial (Pgs1, Q8R4R7); Phosphatidylglycerophosphatase and protein-tyrosine phosphatase 1 (Ptpmt1, Q66GT5); Phosphatidylglycerophosphatase and protein-tyrosine phosphatase 1 (Ptpmt1, Q9D622); Glycerol-3-phosphate acyltransferase; Cardiolipin synthase

Genes in the diagram:
Gpam, Crls1

Metabolites:
CDP-DG(16:1(9Z)/18:2(9Z,12Z)); Coenzyme A; Cytidine monophosphate; Cytidine triphosphate; Dihydroxyacetone phosphate; Glycerol 3-phosphate; Hydrogen Ion; Linoleoyl-CoA; LysoPA(16:1(9Z)/0:0); NAD; NADH; PA(16:1(9Z)/18:2(9Z,12Z)); PG(16:0/16:0); PGP(16:1(9Z)/18:2(9Z,12Z)); Phosphate; Pyrophosphate; Water

References:
PMID 3027100, PMID 3755721, PMID 3015943, PMID 1721057, PMID 16682971, PMID 16141072